Model Exported from COBRA Toolbox (felipeg210303/GEMcompare), a genome-scale metabolic model of Bacillus subtilis subsp. subtilis str. 168: subsystems with one or two reactions (part 3 of 4)

10-Formyltetrahydrofolate:L-methionyl-tRNAN-formyltransferase
- 10-Formyltetrahydrofolate|10-Formyl-THF|10-formyltetrahydrofolate|10-formyl-thf + L-Methionyl-tRNA|L-Methionyl-tRNA(Met) -> N-Formylmethionyl-tRNA + Tetrahydrofolate|5,6,7,8-Tetrahydrofolate|Tetrahydrofolic acid|THF|(6S)-Tetrahydrofolate|(6S)-Tetrahydrofolic acid|(6S)-THFA|tetrahydrofolate|5-6-7-8-Tetrahydrofolate|thf in the unknown or cytosol or extracellular. 10-Formyltetrahydrofolate:L-methionyl-tRNAN-formyltransferase, encoded by fmt.

[protein]-S8-aminomethyldihydrolipoyllysine:tetrahydrofolateaminomethyltransferase(ammonia-forming)
- [Protein]-S8-aminomethyldihydrolipoyllysine + Tetrahydrofolate|5,6,7,8-Tetrahydrofolate|Tetrahydrofolic acid|THF|(6S)-Tetrahydrofolate|(6S)-Tetrahydrofolic acid|(6S)-THFA|tetrahydrofolate|5-6-7-8-Tetrahydrofolate|thf -> Dihydrolipoylprotein + 5,10-Methylenetetrahydrofolate|(6R)-5,10-Methylenetetrahydrofolate|5,10-Methylene-THF|5,10-methylenetetrahydrofolate|5-10-Methylenetetrahydrofolate|5,10-methylene-thf + NH3|Ammonia|Ammonium|NH4+|NH4plus|nh4+ in the unknown or cytosol or extracellular. [protein]-S8-aminomethyldihydrolipoyllysine:tetrahydrofolateaminomethyltransferase(ammonia-forming), encoded by gcvT.

3-hydroxyisovaleryl-CoAhydro-lyase
- 3-Methylcrotonyl-CoA|3-Methylbut-2-enoyl-CoA|3-Methylcrotonoyl-CoA|Dimethylacryloyl-CoA|3-methylcrotonyl-CoA + H2O|Water|HO-|OH-|h2o -> 3-Hydroxyisovaleryl-CoA in the unknown or cytosol or extracellular. 3-hydroxyisovaleryl-CoAhydro-lyase, encoded by fadB.

O-Succinylbenzoyl-CoA1,4-dihydroxy-2-naphthoate-lyase
- 2-Succinylbenzoyl-CoA|o-Succinylbenzoyl-CoA|Succinylbenzoyl-CoA|O-Succinylbenzoyl-CoA|2-succinylbenzoyl-CoA -> CoA|Coenzyme A|CoA-SH|CoenzymeA|coA|coenzyme a + 1,4-Dihydroxy-2-naphthoate|1,4-dihydroxy-2-naphthoate|1-4-Dihydroxy-2-naphthoate in the unknown or cytosol or extracellular. O-Succinylbenzoyl-CoA1,4-dihydroxy-2-naphthoate-lyase, encoded by menB.

2,3,4,5-tetrahydrodipicolinate:NAD+4-oxidoreductase
- (2S,4S)-4-Hydroxy-2,3,4,5-tetrahydrodipicolinate + H+|h+ + NADH|DPNH|Nicotinamide adenine dinucleotide - reduced|Nicotinamideadeninedinucleotide-reduced|nadh -> H2O|Water|HO-|OH-|h2o + NAD+|NAD|Nicotinamide adenine dinucleotide|DPN|Diphosphopyridine nucleotide|Nadide|Nicotinamideadeninedinucleotide|nad + 2,3,4,5-Tetrahydrodipicolinate|delta1-Piperidine-2,6-dicarboxylate|L-2,3,4,5-Tetrahydrodipicolinate|(S)-2,3,4,5-Tetrahydropyridine-2,6-dicarboxylate|2-3-4-5-Tetrahydrodipicolinate|tetrahydrodipicolinate in the unknown or cytosol or extracellular. 2,3,4,5-tetrahydrodipicolinate:NAD+4-oxidoreductase, encoded by dapB.

(S)-3-Methyl-2-oxopentanoate:[dihydrolipoyllysine-residue(2-methylpropanoyl)transferase]lipoyllysine2-oxidoreductase(decarboxylating,acceptor-2-methylpropanoylating)
- (S)-3-Methyl-2-oxopentanoic acid|3-Methyl-2-oxopentanoate|(S)-3-Methyl-2-oxopentanoate|(3S)-3-Methyl-2-oxopentanoic acid|(3S)-3-Methyl-2-oxopentanoate|S-3-Methyl-2-oxopentanoate|3MOP|2-Oxo-3-methylvalerate|3-methyl-2-oxopentanoate|2-keto-3-methylvalerate|2-keto-3-methyl-valerate + Lipoamide|Thioctic acid amide|lipoamide|Lipoamide-E|Enzyme N6-(lipoyl)lysine -> CO2|Carbon dioxide|co2 + [Dihydrolipoyllysine-residue (2-methylpropanoyl)transferase] S-(2-methylbutanoyl)dihydrolipoyllysine|S-(2-Methylbutanoyl)-dihydrolipoamide-E in the unknown or cytosol or extracellular. (S)-3-Methyl-2-oxopentanoate:[dihydrolipoyllysine-residue(2-methylpropanoyl)transferase]lipoyllysine2-oxidoreductase(decarboxylating,acceptor-2-methylpropanoylating), encoded by bkdAB and bkdAA.

tetrahydropteroyl-gamma-polyglutamate:L-glutamategamma-ligase(ADP-forming)
- ATP|Adenosine 5'-triphosphate|atp + L-Glutamate|L-Glutamic acid|L-Glutaminic acid|L-glutamate|GLU|Glutamate|l-glutamate|Glutaminic acid|2-Aminoglutaric acid|glutamate|DL-Glutamate|DL-Glutaminic acid -> ADP|Adenosine 5'-diphosphate|adp + Orthophosphate|Phosphate|Phosphoric acid|Orthophosphoric acid|phosphate|pi + THF-polyglutamate(n) in the unknown or cytosol or extracellular. tetrahydropteroyl-gamma-polyglutamate:L-glutamategamma-ligase(ADP-forming), encoded by folC.

L-1-pyrroline-3-hydroxy-5-carboxylate:NADP+oxidoreductase
- L-1-Pyrroline-3-hydroxy-5-carboxylate|3-Hydroxy-L-1-pyrroline-5-carboxylate|(3R,5S)-1-Pyrroline-3-hydroxy-5-carboxylate + 2 H2O|Water|HO-|OH-|h2o + NADP+|NADP|Nicotinamide adenine dinucleotide phosphate|beta-Nicotinamide adenine dinucleotide phosphate|TPN|Triphosphopyridine nucleotide|Nicotinamide adenine dinucleotide phosphate -|Nicotinamideadeninedinucleotidephosphate|nadp <-> 4-Hydroxy-L-glutamate|4-Hydroxy-L-glutamic acid|L-erythro-4-Hydroxyglutamate + H+|h+ + NADPH|TPNH|Nicotinamide adenine dinucleotide phosphate - reduced|Nicotinamideadeninedinucleotidephosphate-reduced|nadph in the unknown or cytosol or extracellular. L-1-pyrroline-3-hydroxy-5-carboxylate:NADP+oxidoreductase, encoded by putC or rocA.

[poly-N-acetyl-D-glucosaminyl-(1->4)-(N-acetyl-D-muramoylpentapeptide)]-diphosphoundecaprenol:[N-acetyl-D-glucosaminyl-(1->4)-N-acetyl-D-muramoylpentapeptide]-diphosphoundecaprenolpolysaccharidetransferase
- Undecaprenyl-diphospho-N-acetylmuramoyl-(N-acetylglucosamine)-L- alanyl-D-glutamyl-meso-2,6-diaminopimeloyl-D-alanyl-D-alanine|Undecaprenyl-diphospho-N-acetylmuramoyl-(N-acetylglucosamine)-L-ala-D-glu-meso-2,6-diaminopimeloyl-D-ala-D-ala|Undecaprenyl-diphospho-N-acetylmuramoyl-(N-acetylglucosamine)-L-alanyl-D-glutamyl-meso-2,6-diaminopimeloyl-D-alanyl-D-alanine|Undecaprenyl-diphospho-N-acetylmuramoyl--N-acetylglucosamine-L-ala-D-glu-meso-2-6-diaminopimeloyl-D-ala-D-ala -> Undecaprenyl diphosphate|Undecaprenyldiphosphate|undecaprenyl diphosphate|di-trans,poly-cis-Undecaprenyl diphosphate|Bactoprenyl diphosphate + [GlcNAc-(1->4)-Mur2Ac(oyl-L-Ala-g-D-Glu-A2pm-D-Ala-D-Ala)]n-diphosphoundecaprenol in the unknown or cytosol or extracellular. [poly-N-acetyl-D-glucosaminyl-(1->4)-(N-acetyl-D-muramoylpentapeptide)]-diphosphoundecaprenol:[N-acetyl-D-glucosaminyl-(1->4)-N-acetyl-D-muramoylpentapeptide]-diphosphoundecaprenolpolysaccharidetransferase;, encoded by pbpF and ponA and pbpD and pbpG.
- Undecaprenyl-diphospho-N-acetylmuramoyl-(N-acetylglucosamine)-L-alanyl-gamma-D-glutamyl-L-lysyl-D-alanyl-D-alanine -> Undecaprenyl diphosphate|Undecaprenyldiphosphate|undecaprenyl diphosphate|di-trans,poly-cis-Undecaprenyl diphosphate|Bactoprenyl diphosphate + [GlcNAc-(1->4)-Mur2Ac(oyl-L-Ala-g-D-Glu-L-Lys-D-Ala-D-Ala)]n-diphosphoundecaprenol in the unknown or cytosol or extracellular. [poly-N-acetyl-D-glucosaminyl-(1->4)-(N-acetyl-D-muramoylpentapeptide)]-diphosphoundecaprenol:[N-acetyl-D-glucosaminyl-(1->4)-N-acetyl-D-muramoylpentapeptide]-diphosphoundecaprenolpolysaccharidetransferase, encoded by pbpF and ponA and pbpD and pbpG.

(S)-2-Acetolactatepyruvate-lyase(carboxylating)
- (S)-2-Acetolactate + Thiamin diphosphate|Thiamine diphosphate|Thiamin pyrophosphate|TPP|ThPP|Thiaminediphosphate <-> 2-(alpha-Hydroxyethyl)thiamine diphosphate|2-Hydroxyethyl-ThPP + Pyruvate|Pyruvic acid|2-Oxopropanoate|2-Oxopropanoic acid|Pyroracemic acid|pyruvate in the unknown or cytosol or extracellular. (S)-2-Acetolactatepyruvate-lyase(carboxylating), encoded by (ilvH and ilvB) or alsS.

ATP:L-selenomethioneS-adenosyltransferase
- ATP|Adenosine 5'-triphosphate|atp + H2O|Water|HO-|OH-|h2o + L-Selenomethionine -> Orthophosphate|Phosphate|Phosphoric acid|Orthophosphoric acid|phosphate|pi + Pyrophosphate|Pyrophosphoric acid|Diphosphate|PPi|diphosphate|pyrophosphate + Se-Adenosylselenomethionine in the unknown or cytosol or extracellular. ATP:L-selenomethioneS-adenosyltransferase, encoded by metK.

ATP:adenylylsulfate3'-phosphotransferase
- Adenylylselenate + ATP|Adenosine 5'-triphosphate|atp <-> 3'-Phosphoadenylylselenate + ADP|Adenosine 5'-diphosphate|adp in the unknown or cytosol or extracellular. ATP:adenylylsulfate3'-phosphotransferase, encoded by yisZ or cysC.

SelenocystathionineL-homocysteine-lyase(deaminating)
- H2O|Water|HO-|OH-|h2o + L-Selenocystathionine -> NH3|Ammonia|Ammonium|NH4+|NH4plus|nh4+ + Pyruvate|Pyruvic acid|2-Oxopropanoate|2-Oxopropanoic acid|Pyroracemic acid|pyruvate + Selenohomocysteine in the unknown or cytosol or extracellular. SelenocystathionineL-homocysteine-lyase(deaminating), encoded by metC and patB.

O-Acetylhomoserinesuccinate-lyase(addingcysteine)
- L-Selenocysteine + O-Acetyl-L-homoserine <-> Acetate|Acetic acid|Ethanoic acid|Glacial acetic acid|acetate|ACET + L-Selenocystathionine in the unknown or cytosol or extracellular. O-Acetylhomoserinesuccinate-lyase(addingcysteine), encoded by metI.

O4-succinyl-L-homoserine:L-selenocysteineSe-(3-amino-3-carboxypropyl)transferase
- L-Selenocysteine + O-Succinyl-L-homoserine|O-succinyl-L-homoserine <-> L-Selenocystathionine + Succinate|Succinic acid|Butanedionic acid|Ethylenesuccinic acid|succinate in the unknown or cytosol or extracellular. O4-succinyl-L-homoserine:L-selenocysteineSe-(3-amino-3-carboxypropyl)transferase;, encoded by metI.

(S)-2-Acetolactatemethylmutase
- (S)-2-Acetolactate <-> 3-Hydroxy-3-methyl-2-oxobutanoic acid|3-Hydroxy-3-methyl-2-oxobutanoate|2-Oxo-3-hydroxyisovalerate in the unknown or cytosol or extracellular. (S)-2-Acetolactatemethylmutase, encoded by guaA.

O-Phospho-4-hydroxy-L-threoninephospho-lyase(addingwater)
- H2O|Water|HO-|OH-|h2o + O-Phospho-4-hydroxy-L-threonine|4-(Phosphonooxy)-threonine|4-(Phosphonooxy)-L-threonine -> 4-Hydroxy-L-threonine + Orthophosphate|Phosphate|Phosphoric acid|Orthophosphoric acid|phosphate|pi in the unknown or cytosol or extracellular. O-Phospho-4-hydroxy-L-threoninephospho-lyase(addingwater), encoded by thrC.

sucrose:2,6-beta-D-fructan6-beta-D-fructosyltransferase
- Sucrose|Cane sugar|Saccharose|1-alpha-D-Glucopyranosyl-2-beta-D-fructofuranoside|sucrose|SUCR -> D-Glucose|Grape sugar|alpha-D-Glucose|Dextrose|alpha-D-glucose|D-glucose|Glucose|glucose + Levan in the unknown or cytosol or extracellular. sucrose:2,6-beta-D-fructan6-beta-D-fructosyltransferase, encoded by ytcI or acsA.

10-formyltetrahydropteroyldiglutamate:L-glutamategamma-ligase(ADP-forming)
- 10-Formyltetrahydrofolyl L-glutamate|10-Formyl-THF-L-glutamate + ATP|Adenosine 5'-triphosphate|atp + L-Glutamate|L-Glutamic acid|L-Glutaminic acid|L-glutamate|GLU|Glutamate|l-glutamate|Glutaminic acid|2-Aminoglutaric acid|glutamate|DL-Glutamate|DL-Glutaminic acid -> 10-Formyltetrahydrofolylpolyglutamate + ADP|Adenosine 5'-diphosphate|adp + Orthophosphate|Phosphate|Phosphoric acid|Orthophosphoric acid|phosphate|pi in the unknown or cytosol or extracellular. 10-formyltetrahydropteroyldiglutamate:L-glutamategamma-ligase(ADP-forming), encoded by folC.

trans-3-Chloro-2-propene-1-ol:NAD+oxidoreductase
- trans-3-Chloroallylaldehyde + H+|h+ + NADH|DPNH|Nicotinamide adenine dinucleotide - reduced|Nicotinamideadeninedinucleotide-reduced|nadh -> trans-3-Chloro-2-propene-1-ol + H2O|Water|HO-|OH-|h2o + NAD+|NAD|Nicotinamide adenine dinucleotide|DPN|Diphosphopyridine nucleotide|Nadide|Nicotinamideadeninedinucleotide|nad in the unknown or cytosol or extracellular. trans-3-Chloro-2-propene-1-ol:NAD+oxidoreductase, encoded by adhB or gbsB.

cis-3-chloro-2-propene-1-ol:NAD+oxidoreductase
- cis-3-Chloroallylaldehyde + H+|h+ + NADH|DPNH|Nicotinamide adenine dinucleotide - reduced|Nicotinamideadeninedinucleotide-reduced|nadh -> cis-3-Chloro-2-propene-1-ol + H2O|Water|HO-|OH-|h2o + NAD+|NAD|Nicotinamide adenine dinucleotide|DPN|Diphosphopyridine nucleotide|Nadide|Nicotinamideadeninedinucleotide|nad in the unknown or cytosol or extracellular. cis-3-chloro-2-propene-1-ol:NAD+oxidoreductase, encoded by adhB or gbsB.

Chloroacetaldehyde:NAD+oxidoreductase
- Chloroacetaldehyde + H2O|Water|HO-|OH-|h2o + NAD+|NAD|Nicotinamide adenine dinucleotide|DPN|Diphosphopyridine nucleotide|Nadide|Nicotinamideadeninedinucleotide|nad -> Chloroacetic acid|Chloroethanoic acid + H+|h+ + NADH|DPNH|Nicotinamide adenine dinucleotide - reduced|Nicotinamideadeninedinucleotide-reduced|nadh in the unknown or cytosol or extracellular. Chloroacetaldehyde:NAD+oxidoreductase, encoded by dhaS or ywdH or aldY or aldX.

(S)-3-hydroxybutanoyl-CoA:NADP+oxidoreductase
- Acetoacetyl-CoA|Acetoacetyl coenzyme A|3-Acetoacetyl-CoA|acetoacetyl-CoA|acetoacetyl-coa + H+|h+ + NADPH|TPNH|Nicotinamide adenine dinucleotide phosphate - reduced|Nicotinamideadeninedinucleotidephosphate-reduced|nadph -> (S)-3-Hydroxybutanoyl-CoA|(S)-3-Hydroxybutyryl-CoA + NADP+|NADP|Nicotinamide adenine dinucleotide phosphate|beta-Nicotinamide adenine dinucleotide phosphate|TPN|Triphosphopyridine nucleotide|Nicotinamide adenine dinucleotide phosphate -|Nicotinamideadeninedinucleotidephosphate|nadp in the unknown or cytosol or extracellular. (S)-3-hydroxybutanoyl-CoA:NADP+oxidoreductase, encoded by mmgB.

UDPMurAc(oyl-L-Ala-D-gamma-Glu-L-Lys-D-Ala-D-Ala):undecaprenyl-phosphatephospho-N-acetylmuramoyl-pentapeptide-transferase
- UDPMurNAc(oyl-L-Ala-D-gamma-Glu-L-Lys-D-Ala-D-Ala) + di-trans,poly-cis-Undecaprenylphosphate | Undecaprenylphosphate | ditrans,octacis-Undecaprenylphosphate -> MurAc(oyl-L-Ala-D-gamma-Glu-L-Lys-D-Ala-D-Ala)-diphospho-undecaprenol + UMP|Uridylic acid|Uridine monophosphate|Uridine 5'-monophosphate|5'Uridylic acid|ump in the unknown or cytosol or extracellular. UDPMurAc(oyl-L-Ala-D-gamma-Glu-L-Lys-D-Ala-D-Ala):undecaprenyl-phosphatephospho-N-acetylmuramoyl-pentapeptide-transferase, encoded by acoL and pdhD and lpdV.

sn-glycerol-1-phosphate:NAD2-oxidoreductase
- Glycerone phosphate|Dihydroxyacetone phosphate|Dihydroxyacetonephosphate|glycerone-phosphate|glycerone phosphate|dihydroxy-acetone-phosphate + H+|h+ + NADH|DPNH|Nicotinamide adenine dinucleotide - reduced|Nicotinamideadeninedinucleotide-reduced|nadh -> NAD+|NAD|Nicotinamide adenine dinucleotide|DPN|Diphosphopyridine nucleotide|Nadide|Nicotinamideadeninedinucleotide|nad + sn-Glycerol1-phosphate in the unknown or cytosol or extracellular. sn-glycerol-1-phosphate:NAD2-oxidoreductase, encoded by egsA.

sn-glycerol-1-phosphate:NADP2-oxidoreductase
- Glycerone phosphate|Dihydroxyacetone phosphate|Dihydroxyacetonephosphate|glycerone-phosphate|glycerone phosphate|dihydroxy-acetone-phosphate + H+|h+ + NADPH|TPNH|Nicotinamide adenine dinucleotide phosphate - reduced|Nicotinamideadeninedinucleotidephosphate-reduced|nadph -> NADP+|NADP|Nicotinamide adenine dinucleotide phosphate|beta-Nicotinamide adenine dinucleotide phosphate|TPN|Triphosphopyridine nucleotide|Nicotinamide adenine dinucleotide phosphate -|Nicotinamideadeninedinucleotidephosphate|nadp + sn-Glycerol1-phosphate in the unknown or cytosol or extracellular. sn-glycerol-1-phosphate:NADP2-oxidoreductase, encoded by egsA.

FMNh2:NAD+oxidoreductase
- FMN|Riboflavin-5-phosphate|Flavin mononucleotide|flavin mononucleotide|fmn + H+|h+ + NADH|DPNH|Nicotinamide adenine dinucleotide - reduced|Nicotinamideadeninedinucleotide-reduced|nadh -> flavin mononucleotide reduced|Reduced FMN|FMNH2|ReducedFMN|fmnh2 + NAD+|NAD|Nicotinamide adenine dinucleotide|DPN|Diphosphopyridine nucleotide|Nadide|Nicotinamideadeninedinucleotide|nad in the unknown or cytosol or extracellular. FMNh2:NAD+oxidoreductase, encoded by nfrAB.

N,N-dimethyl-1,4-phenylenediamine,aniline:NADP+oxidoreductase
- Aniline + N,N-Dimethyl-1,4-phenylenediamine + 2 NADP+|NADP|Nicotinamide adenine dinucleotide phosphate|beta-Nicotinamide adenine dinucleotide phosphate|TPN|Triphosphopyridine nucleotide|Nicotinamide adenine dinucleotide phosphate -|Nicotinamideadeninedinucleotidephosphate|nadp <-> 2 H+|h+ + 2 NADPH|TPNH|Nicotinamide adenine dinucleotide phosphate - reduced|Nicotinamideadeninedinucleotidephosphate-reduced|nadph + para-(Dimethylamino)azobenzene in the unknown or cytosol or extracellular. N,N-dimethyl-1,4-phenylenediamine,aniline:NADP+oxidoreductase, encoded by azr.

S-(hydroxymethyl)glutathionedehydrogenase
- S-Formylglutathione + H+|h+ + NADH|DPNH|Nicotinamide adenine dinucleotide - reduced|Nicotinamideadeninedinucleotide-reduced|nadh -> S-(Hydroxymethyl)glutathione + NAD+|NAD|Nicotinamide adenine dinucleotide|DPN|Diphosphopyridine nucleotide|Nadide|Nicotinamideadeninedinucleotide|nad in the unknown or cytosol or extracellular. S-(hydroxymethyl)glutathionedehydrogenase, encoded by adhB.

(2R)-3-sulfolactate:NAD+oxidoreductase
- 3-Sulfopyruvate + H+|h+ + NADH|DPNH|Nicotinamide adenine dinucleotide - reduced|Nicotinamideadeninedinucleotide-reduced|nadh -> (2R)-3-Sulfolactate + NAD+|NAD|Nicotinamide adenine dinucleotide|DPN|Diphosphopyridine nucleotide|Nadide|Nicotinamideadeninedinucleotide|nad in the unknown or cytosol or extracellular. (2R)-3-sulfolactate:NAD+oxidoreductase, encoded by mdh.

S-(hydroxymethyl)glutathione:NADP+oxidoreductase
- S-(Hydroxymethyl)glutathione + NADP+|NADP|Nicotinamide adenine dinucleotide phosphate|beta-Nicotinamide adenine dinucleotide phosphate|TPN|Triphosphopyridine nucleotide|Nicotinamide adenine dinucleotide phosphate -|Nicotinamideadeninedinucleotidephosphate|nadp -> S-Formylglutathione + H+|h+ + NADPH|TPNH|Nicotinamide adenine dinucleotide phosphate - reduced|Nicotinamideadeninedinucleotidephosphate-reduced|nadph in the unknown or cytosol or extracellular. S-(hydroxymethyl)glutathione:NADP+oxidoreductase, encoded by adhB.

L-iditol:NAD+2-oxidoreductase
- H+|h+ + NADH|DPNH|Nicotinamide adenine dinucleotide - reduced|Nicotinamideadeninedinucleotide-reduced|nadh + L-Sorbose|L-xylo-Hexulose -> L-Iditol + NAD+|NAD|Nicotinamide adenine dinucleotide|DPN|Diphosphopyridine nucleotide|Nadide|Nicotinamideadeninedinucleotide|nad in the unknown or cytosol or extracellular. L-iditol:NAD+2-oxidoreductase, encoded by gutB.

5-methyltetrahydrofolate:NAD+oxidoreductase
- H+|h+ + 5,10-Methylenetetrahydrofolate|(6R)-5,10-Methylenetetrahydrofolate|5,10-Methylene-THF|5,10-methylenetetrahydrofolate|5-10-Methylenetetrahydrofolate|5,10-methylene-thf + NADH|DPNH|Nicotinamide adenine dinucleotide - reduced|Nicotinamideadeninedinucleotide-reduced|nadh -> 5-Methyltetrahydrofolate|5-methyltetrahydrofolate + NAD+|NAD|Nicotinamide adenine dinucleotide|DPN|Diphosphopyridine nucleotide|Nadide|Nicotinamideadeninedinucleotide|nad in the unknown or cytosol or extracellular. 5-methyltetrahydrofolate:NAD+oxidoreductase, no gene assigned.

S-adenosyl-L-methionine:rRNA(guanine-N1-)-methyltransferase
- S-Adenosyl-L-methionine|S-Adenosylmethionine|Acylcarnitine|S-adenosyl-L-methionine|AdoMet|SAM|s-adenosyl-l-methionine + rRNA <-> S-Adenosyl-L-homocysteine|S-Adenosylhomocysteine|S-adenosyl-L-homocysteine|s-adenosyl-homocysteine + rRNAcontainingN1-methylguanine in the unknown or cytosol or extracellular. S-adenosyl-L-methionine:rRNA(guanine-N1-)-methyltransferase, encoded by rlmA.

S-adenosyl-L-methionine:rRNA(guanine-N2-)-methyltransferase
- S-Adenosyl-L-methionine|S-Adenosylmethionine|Acylcarnitine|S-adenosyl-L-methionine|AdoMet|SAM|s-adenosyl-l-methionine + rRNA -> S-Adenosyl-L-homocysteine|S-Adenosylhomocysteine|S-adenosyl-L-homocysteine|s-adenosyl-homocysteine + rRNAcontainingN2-methylguanine in the unknown or cytosol or extracellular. S-adenosyl-L-methionine:rRNA(guanine-N2-)-methyltransferase, encoded by rlmG.

S-adenosyl-L-methionine:uroporphyrinogen-IIIC-methyltransferase
- S-Adenosyl-L-methionine|S-Adenosylmethionine|Acylcarnitine|S-adenosyl-L-methionine|AdoMet|SAM|s-adenosyl-l-methionine + Uroporphyrinogen III|UroporphyrinogenIII|uroporphyrinogen-iii -> S-Adenosyl-L-homocysteine|S-Adenosylhomocysteine|S-adenosyl-L-homocysteine|s-adenosyl-homocysteine + Precorrin1 in the unknown or cytosol or extracellular. S-adenosyl-L-methionine:uroporphyrinogen-IIIC-methyltransferase, encoded by nasF or sumT.

S-adenosyl-L-methionine:precorrin-1C-methyltransferase
- S-Adenosyl-L-methionine|S-Adenosylmethionine|Acylcarnitine|S-adenosyl-L-methionine|AdoMet|SAM|s-adenosyl-l-methionine + Precorrin1 -> S-Adenosyl-L-homocysteine|S-Adenosylhomocysteine|S-adenosyl-L-homocysteine|s-adenosyl-homocysteine + Precorrin 2|Dihydrosirohydrochlorin|dihydrosirohydrochlorin in the unknown or cytosol or extracellular. S-adenosyl-L-methionine:precorrin-1C-methyltransferase, encoded by nasF or sumT.

O-phospho-L-serine:hydrogen-sulfide2-amino-2-carboxyethyltransferase
- Hydrogen sulfide|Hydrogen-sulfide|H2S|Hydrogensulfide|Sulfide|h2s|Thioether + phosphoserine|O-Phospho-L-serine|L-O-Phosphoserine|3-Phosphoserine|Dexfosfoserine|3-phospho-serine -> L-Cysteine|L-2-Amino-3-mercaptopropionic acid|L-cysteine|l-cysteine + Orthophosphate|Phosphate|Phosphoric acid|Orthophosphoric acid|phosphate|pi in the unknown or cytosol or extracellular. O-phospho-L-serine:hydrogen-sulfide2-amino-2-carboxyethyltransferase, encoded by cysK or ytkP.

polyribonucleotide:phosphatenucleotidyltransferase
- Orthophosphate|Phosphate|Phosphoric acid|Orthophosphoric acid|phosphate|pi -> RNA + NDP in the unknown or cytosol or extracellular. polyribonucleotide:phosphatenucleotidyltransferase, encoded by pnpA.

tRNA:phosphatenucleotidyltransferase
- Orthophosphate|Phosphate|Phosphoric acid|Orthophosphoric acid|phosphate|pi -> NDP + tRNA in the unknown or cytosol or extracellular. tRNA:phosphatenucleotidyltransferase, encoded by rph.

alcohol:NADP+oxidoreductase
- Aldehyde + H+|h+ + NADPH|TPNH|Nicotinamide adenine dinucleotide phosphate - reduced|Nicotinamideadeninedinucleotidephosphate-reduced|nadph -> Alcohol + NADP+|NADP|Nicotinamide adenine dinucleotide phosphate|beta-Nicotinamide adenine dinucleotide phosphate|TPN|Triphosphopyridine nucleotide|Nicotinamide adenine dinucleotide phosphate -|Nicotinamideadeninedinucleotidephosphate|nadp in the unknown or cytosol or extracellular. alcohol:NADP+oxidoreductase, encoded by adhA.

5-amino-1-(5-phospho-D-ribosyl)imidazole:carbon-dioxideligase(ADP-forming)
- Aminoimidazole ribotide|AIR|1-(5'-Phosphoribosyl)-5-aminoimidazole|5'-Phosphoribosyl-5-aminoimidazole|1-(5-Phospho-D-ribosyl)-5-aminoimidazole|5-Amino-1-(5-phospho-D-ribosyl)imidazole|5-amino-1-(5-phospho-D-ribosyl)imidazole|5-amino-1--5-phospho-D-ribosylimidazole|5'-phosphoribosyl-5-aminoimidazole|1-(5-phosphoribosyl)-5-aminoimidazole + ATP|Adenosine 5'-triphosphate|atp + HCO3-|Bicarbonate|Hydrogencarbonate|Acid carbonate|Carbonic acid|Dihydrogen carbonate|H2CO3|carbonic acid|carbonicacid|HCO(3-)|HCO3(-) -> 5-Carboxyamino-1-(5-phospho-D-ribosyl)imidazole + ADP|Adenosine 5'-diphosphate|adp + Orthophosphate|Phosphate|Phosphoric acid|Orthophosphoric acid|phosphate|pi in the unknown or cytosol or extracellular. 5-amino-1-(5-phospho-D-ribosyl)imidazole:carbon-dioxideligase(ADP-forming), encoded by purK.

5-carboxyamino-1-(5-phospho-D-ribosyl)imidazolecarboxymutase
- 5-Carboxyamino-1-(5-phospho-D-ribosyl)imidazole -> 1-(5-Phospho-D-ribosyl)-5-amino-4-imidazolecarboxylate|1-(5'-Phosphoribosyl)-5-amino-4-imidazolecarboxylate|1-(5'-Phosphoribosyl)-5-amino-4-carboxyimidazole|5'-Phosphoribosyl-5-amino-4-imidazolecarboxylate|1-(5'-Phosphoribosyl)-4-carboxy-5-aminoimidazole|5'-Phosphoribosyl-4-carboxy-5-aminoimidazole|5-Amino-1-(5-phospho-D-ribosyl)imidazole-4-carboxylate|5-amino-1-(5-phospho-D-ribosyl)imidazole-4-carboxylate|5-amino-1--5-phospho-D-ribosylimidazole-4-carboxylate|1-(5-phosphoribosyl)-5-amino-4-imidazolecarboxylate in the unknown or cytosol or extracellular. 5-carboxyamino-1-(5-phospho-D-ribosyl)imidazolecarboxymutase, encoded by purE.

D-ribulose5-phosphate,D-glyceraldehyde3-phosphatepyridoxal5'-phosphate-lyase
- (2R)-2-Hydroxy-3-(phosphonooxy)-propanal|D-Glyceraldehyde 3-phosphate|Glyceraldehyde 3-phosphate|Glyceraldehyde3-phosphate|D-glyceraldehyde-3-phosphate|D-glyceraldehyde 3-phosphate|Glyceraldehyde-3-phosphate|glyceraldehyde-3-phosphate + L-Glutamine|L-2-Aminoglutaramic acid|L-glutamine|l-glutamine + D-Ribulose 5-phosphate|D-Ribulose5-phosphate|D-ribulose 5-phosphate -> L-Glutamate|L-Glutamic acid|L-Glutaminic acid|L-glutamate|GLU|Glutamate|l-glutamate|Glutaminic acid|2-Aminoglutaric acid|glutamate|DL-Glutamate|DL-Glutaminic acid + 3 H2O|Water|HO-|OH-|h2o + H+|h+ + Orthophosphate|Phosphate|Phosphoric acid|Orthophosphoric acid|phosphate|pi + Pyridoxalphosphate in the unknown or cytosol or extracellular. D-ribulose5-phosphate,D-glyceraldehyde3-phosphatepyridoxal5'-phosphate-lyase, encoded by pdxS and pdxT.

[enzyme]-S-sulfanyl-L-cysteine:adenylyl-[sulfur-carrierprotein]sulfurtransferase
- Adenylyl-[sulfur-carrierprotein] | [Sulfur-carrierprotein]-Gly-Gly-AMP + [Enzyme]-S-sulfanylcysteine|Thiamine biosynthesis intermediate 3 + Reducedacceptor <-> Acceptor + AMP|Adenosine 5'-monophosphate|Adenylic acid|Adenylate|5'-AMP|5'-Adenylic acid|5'-Adenosine monophosphate|Adenosine 5'-phosphate|amp + [Enzyme]-cysteine|Thiamine biosynthesis intermediate 2 + Thiocarboxy-[sulfur-carrierprotein] | [Sulfur-carrierprotein]-Gly-NH-CH2-C(O)SH in the unknown or cytosol or extracellular. [enzyme]-S-sulfanyl-L-cysteine:adenylyl-[sulfur-carrierprotein]sulfurtransferase, encoded by trmG.

glycine:oxygenoxidoreductase
- Glycine|Aminoacetic acid|Gly|glycine + Oxygen|O2|o2|dioxygen -> Iminoglycine | Iminoaceticacid | 2-Iminoacetate + H2O2|Hydrogen peroxide|Oxydol|Hydrogenperoxide|h2o2 in the unknown or cytosol or extracellular. glycine:oxygenoxidoreductase, encoded by thiO.

7-aminomethyl-7-carbaguanine:NADP+oxidoreductase
- 2 H+|h+ + 2 NADPH|TPNH|Nicotinamide adenine dinucleotide phosphate - reduced|Nicotinamideadeninedinucleotidephosphate-reduced|nadph + 7-Cyano-7-carbaguanine | 7-Cyano-7-deazaguanine -> 7-Aminomethyl-7-carbaguanine + 2 NADP+|NADP|Nicotinamide adenine dinucleotide phosphate|beta-Nicotinamide adenine dinucleotide phosphate|TPN|Triphosphopyridine nucleotide|Nicotinamide adenine dinucleotide phosphate -|Nicotinamideadeninedinucleotidephosphate|nadp in the unknown or cytosol or extracellular. 7-aminomethyl-7-carbaguanine:NADP+oxidoreductase, encoded by queF.

2,3-dihydroxybenzoate:L-serineligase
- 3 2,3-Dihydroxybenzoate|2,3-Dihydroxybenzoic acid|2,3-dihydroxybenzoate + 6 ATP|Adenosine 5'-triphosphate|atp + 3 L-Serine|L-2-Amino-3-hydroxypropionic acid|L-3-Hydroxy-alanine|L-serine|Serine|l-serine|2-Amino-3-hydroxypropionic acid|3-Hydroxyalanine|serine|DL-Serine -> 6 AMP|Adenosine 5'-monophosphate|Adenylic acid|Adenylate|5'-AMP|5'-Adenylic acid|5'-Adenosine monophosphate|Adenosine 5'-phosphate|amp + Enterochelin + 6 Pyrophosphate|Pyrophosphoric acid|Diphosphate|PPi|diphosphate|pyrophosphate in the unknown or cytosol or extracellular. 2,3-dihydroxybenzoate:L-serineligase, encoded by dhbB and dhbE.

geranylgeranyl-diphosphate:geranylgeranyl-diphosphategeranylgeranyltransferase
- 2 Geranylgeranyl diphosphate|Geranylgeranyl pyrophosphate|all-trans-Geranylgeranyl diphosphate|all-trans-Geranylgeranyl pyrophosphate -> Phytoene + 2 Pyrophosphate|Pyrophosphoric acid|Diphosphate|PPi|diphosphate|pyrophosphate in the unknown or cytosol or extracellular. geranylgeranyl-diphosphate:geranylgeranyl-diphosphategeranylgeranyltransferase, encoded by farP.

caffeine:oxygenoxidoreductase(N3-demethylating)
- Caffeine + H+|h+ + NADPH|TPNH|Nicotinamide adenine dinucleotide phosphate - reduced|Nicotinamideadeninedinucleotidephosphate-reduced|nadph + Oxygen|O2|o2|dioxygen <-> 1,7-Dimethylxanthine + Formaldehyde|Methanal|Oxomethane|Oxomethylene|Methylene oxide|Formalin|formaldehyde + H2O|Water|HO-|OH-|h2o + NADP+|NADP|Nicotinamide adenine dinucleotide phosphate|beta-Nicotinamide adenine dinucleotide phosphate|TPN|Triphosphopyridine nucleotide|Nicotinamide adenine dinucleotide phosphate -|Nicotinamideadeninedinucleotidephosphate|nadp in the unknown or cytosol or extracellular. caffeine:oxygenoxidoreductase(N3-demethylating), encoded by cypB.

GTP:GTPguanylyltransferase
- 2 GTP|Guanosine 5'-triphosphate|gtp -> 3',5'-CyclicdiGMP + 2 Pyrophosphate|Pyrophosphoric acid|Diphosphate|PPi|diphosphate|pyrophosphate in the unknown or cytosol or extracellular. GTP:GTPguanylyltransferase, encoded by dgcK.

Ubiquinone and other terpenoid-quinone biosynthesis
- 2-Oxoglutarate|Oxoglutaric acid|2-Ketoglutaric acid|alpha-Ketoglutaric acid|2-oxoglutarate + H+|h+ + Isochorismate|Isochorismic acid|isochorismate -> 2-Succinyl-5-enolpyruvyl-6-hydroxy-3-cyclohexene-1-carboxylate + CO2|Carbon dioxide|co2 in the unknown or cytosol or extracellular. 2-succinyl-5-enolpyruvyl-6-hydroxy-3-cyclohexene-1-carboxylatesynthase, encoded by menD.

dimethylallyldiphosphate:ferredoxinoxidoreductase
- 1-Hydroxy-2-methyl-2-butenyl 4-diphosphate|(E)-4-Hydroxy-3-methylbut-2-en-1-yl diphosphate|1-hydroxy-2-methyl-2-(E)-butenyl 4-diphosphate|1-hydroxy-2-methyl-2--butenyl 4-diphosphate|1-hydroxy-2-methyl-2--E-butenyl4-diphosphate|1-hydroxy-2-methyl-2-(e)-butenyl 4-diphosphate + 2 H+|h+ + 2 Reduced ferredoxin|Reducedferredoxin -> Dimethylallyl diphosphate|Prenyl diphosphate|2-Isopentenyl diphosphate|delta2-Isopentenyl diphosphate|delta-Prenyl diphosphate|DMAPP|Dimethylallyldiphosphate|dimethylallyl diphosphate + H2O|Water|HO-|OH-|h2o + 2 Oxidized ferredoxin|Oxidizedferredoxin in the unknown or cytosol or extracellular. dimethylallyldiphosphate:ferredoxinoxidoreductase, encoded by ispH.

5'-deoxy-5-fluorocytidineaminohydrolase
- 5'-Deoxy-5-fluorocytidine + H2O|Water|HO-|OH-|h2o + H+|h+ -> 5'-Deoxy-5-fluorouridine + NH3|Ammonia|Ammonium|NH4+|NH4plus|nh4+ in the unknown or cytosol or extracellular. 5'-deoxy-5-fluorocytidineaminohydrolase, encoded by amyE or mdxD.

6-thioinosine5'-monophosphate:NAD+oxidoreductase
- 6-Thioinosine-5'-monophosphate + H2O|Water|HO-|OH-|h2o + NAD+|NAD|Nicotinamide adenine dinucleotide|DPN|Diphosphopyridine nucleotide|Nadide|Nicotinamideadeninedinucleotide|nad <-> 6-Thioxanthine5'-monophosphate + H+|h+ + NADH|DPNH|Nicotinamide adenine dinucleotide - reduced|Nicotinamideadeninedinucleotide-reduced|nadh in the unknown or cytosol or extracellular. 6-thioinosine5'-monophosphate:NAD+oxidoreductase, encoded by putC or rocA.

6-thioxanthine5'-monophosphate:L-glutamineamido-ligase(AMP-forming)
- 6-Thioxanthine5'-monophosphate + ATP|Adenosine 5'-triphosphate|atp + L-Glutamine|L-2-Aminoglutaramic acid|L-glutamine|l-glutamine + H2O|Water|HO-|OH-|h2o -> 6-Thioguanosinemonophosphate + AMP|Adenosine 5'-monophosphate|Adenylic acid|Adenylate|5'-AMP|5'-Adenylic acid|5'-Adenosine monophosphate|Adenosine 5'-phosphate|amp + L-Glutamate|L-Glutamic acid|L-Glutaminic acid|L-glutamate|GLU|Glutamate|l-glutamate|Glutaminic acid|2-Aminoglutaric acid|glutamate|DL-Glutamate|DL-Glutaminic acid + Pyrophosphate|Pyrophosphoric acid|Diphosphate|PPi|diphosphate|pyrophosphate in the unknown or cytosol or extracellular. 6-thioxanthine5'-monophosphate:L-glutamineamido-ligase(AMP-forming), encoded by murG.

Monoethylglycinexylidideamidohydrolase
- H2O|Water|HO-|OH-|h2o + Monoethylglycinexylidide -> 2,6-Dimethylaniline + N-Ethylglycine in the unknown or cytosol or extracellular. Monoethylglycinexylidideamidohydrolase, encoded by estA.

S-adenosylmethioninamine:cadaverine3-aminopropyltransferase
- Cadaverine|1,5-Pentanediamine|1,5-Diaminopentane|Pentamethylenediamine + S-Adenosylmethioninamine|(5-Deoxy-5-adenosyl)(3-aminopropyl)methylsulfonium salt|S-Adenosyl-(5')-3-methylthiopropylamine -> 5'-Methylthioadenosine|Methylthioadenosine|S-Methyl-5'-thioadenosine|5-Methylthioadenosine|5'-Deoxy-5'-(methylthio)adenosine|Thiomethyladenosine|MTA|methylthioadenosine + H+|h+ + Aminopropylcadaverine in the unknown or cytosol or extracellular. S-adenosylmethioninamine:cadaverine3-aminopropyltransferase, encoded by speE.

5-deoxy-D-glucuronatealdose-ketose-isomerase
- 5-Deoxy-D-glucuronate | 5-Deoxy-D-glucuronicacid | 5-Deoxy-D-xylo-hexuronicacid <-> 2-Deoxy-5-keto-D-gluconic acid|DKH|2-deoxy-5-keto-D-gluconic-acid in the unknown or cytosol or extracellular. 5-deoxy-D-glucuronatealdose-ketose-isomerase, encoded by iolB.

2-Oxoglutaratedehydrogenasecomplex
- 2-Oxoglutarate|Oxoglutaric acid|2-Ketoglutaric acid|alpha-Ketoglutaric acid|2-oxoglutarate + CoA|Coenzyme A|CoA-SH|CoenzymeA|coA|coenzyme a + NAD+|NAD|Nicotinamide adenine dinucleotide|DPN|Diphosphopyridine nucleotide|Nadide|Nicotinamideadeninedinucleotide|nad -> CO2|Carbon dioxide|co2 + H+|h+ + NADH|DPNH|Nicotinamide adenine dinucleotide - reduced|Nicotinamideadeninedinucleotide-reduced|nadh + Succinyl-CoA|Succinyl coenzyme A|succinyl-CoA|succinyl-coa in the unknown or cytosol or extracellular. 2-Oxoglutaratedehydrogenasecomplex, encoded by odhA or (acoL and pdhD and lpdV) or odhB.

cytochromeP-450reductase
- H+|h+ + NADPH|TPNH|Nicotinamide adenine dinucleotide phosphate - reduced|Nicotinamideadeninedinucleotidephosphate-reduced|nadph + [OxidizedNADPH---hemoproteinreductase] -> NADP+|NADP|Nicotinamide adenine dinucleotide phosphate|beta-Nicotinamide adenine dinucleotide phosphate|TPN|Triphosphopyridine nucleotide|Nicotinamide adenine dinucleotide phosphate -|Nicotinamideadeninedinucleotidephosphate|nadp + [ReducedNADPH---hemoproteinreductase] in the unknown or cytosol or extracellular. cytochromeP-450reductase, encoded by cypD or cypB.

ATP:(R)-glycerate2-phosphotransferase
- ATP|Adenosine 5'-triphosphate|atp + D-Glycerate|Glycerate|(R)-Glycerate|Glyceric acid|glycerate -> 2-Phospho-D-glycerate|D-Glycerate 2-phosphate|D-Glycerate2-phosphate|2-phospho-D-glycerate + ADP|Adenosine 5'-diphosphate|adp in the unknown or cytosol or extracellular. ATP:(R)-glycerate2-phosphotransferase, encoded by glyA.

sedoheptulose-7-phosphate:D-glyceraldehyde-3-phosphateglyceronetransferase
- (2R)-2-Hydroxy-3-(phosphonooxy)-propanal|D-Glyceraldehyde 3-phosphate|Glyceraldehyde 3-phosphate|Glyceraldehyde3-phosphate|D-glyceraldehyde-3-phosphate|D-glyceraldehyde 3-phosphate|Glyceraldehyde-3-phosphate|glyceraldehyde-3-phosphate + Sedoheptulose 7-phosphate|altro-Heptulose 7-phosphate|D-Sedoheptulose 7-phosphate|D-altro-Heptulose 7-phosphate|Sedoheptulose7-phosphate|sedoheptulose 7-phosphate|sedoheptulose-7-phosphate <-> D-Erythrose 4-phosphate|D-Erythrose4-phosphate|D-erythrose 4-phosphate + D-Fructose6-phosphate in the unknown or cytosol or extracellular. sedoheptulose-7-phosphate:D-glyceraldehyde-3-phosphateglyceronetransferase, encoded by tal.